Lactobacillus koreensis strain 26-25 (Tjmoutinho/Lactobacillus): Ascorbate and aldarate metabolism
Organism: Levilactobacillus koreensis
4 reactions and 5 genes.
The model file names no subsystems; reactions are grouped by the subsystem or pathway that their identifiers have in BiGG, VMH, KEGG or MetaCyc, so a group may be only a fragment of its pathway.

- D-Mucic acid → H2O + 5-Dehydro-4-deoxy-D-glucarate in the cytosol. galactarate hydro-lyase (5-dehydro-4-deoxy-D-glucarate-forming) (EC 4.2.1.42), encoded by 637971_._3_._peg_._1667 or 637971_._3_._peg_._2132.
- D-Glucarate → H2O + 2-Dehydro-3-deoxy-D-glucarate in the cytosol. D-glucarate hydro-lyase (EC 4.2.1.40), encoded by 637971_._3_._peg_._828 or 637971_._3_._peg_._834.
- D-Glucarate → H2O + 5-Dehydro-4-deoxy-D-glucarate in the cytosol. D-Glucarate hydro-lyase (EC 4.2.1.40), encoded by 637971_._3_._peg_._828 or 637971_._3_._peg_._834.
- Phosphate + H+ + GDP-L-galactose ⇌ GDP + L-Galactose 1-phosphate in the cytosol. rxn07493 (EC 2.7.7.-, 2.7.7.69), encoded by 637971_._3_._peg_._2580.